Cardiolipin Biosynthesis CL(10:0/10:0/a-13:0/18:0) (SMP0175588, PW177280)

Organism: Homo sapiens
Category: Metabolic

Reactions among these elements
1. Dihydroxyacetone phosphate + NADH => Glycerol 3-phosphate + NAD; catalyst: Glycerol-3-phosphate dehydrogenase [NAD(+)], cytoplasmic (GPD1)
2. Decanoyl-CoA + Glycerol 3-phosphate => Coenzyme A + LysoPA(10:0/0:0); catalyst: Glycerol-3-phosphate acyltransferase (GPAM), glycerol-3-phosphate acyltransferase
3. LysoPA(10:0/0:0) + Decanoyl-CoA => Coenzyme A + PA(10:0/10:0); catalyst: 1-Acyl-sn-glycerol-3-phosphate acyltransferase epsilon

Proteins
Glycerol-3-phosphate dehydrogenase [NAD(+)], cytoplasmic (GPD1, P21695); 1-Acyl-sn-glycerol-3-phosphate acyltransferase epsilon (AGPAT5, Q9NUQ2); Phosphatidate cytidylyltransferase 2 (CDS2, O95674); CDP-diacylglycerol--glycerol-3-phosphate 3-phosphatidyltransferase, mitochondrial (PGS1, Q32NB8); Phosphatidylglycerophosphatase and protein-tyrosine phosphatase 1 (PTPMT1, Q8WUK0); Cardiolipin synthase (CRLS1, Q9UJA2); Glycerol-3-phosphate acyltransferase

Genes in the diagram
GPAM

Metabolites
CDP-DG(10:0/10:0); Coenzyme A; Cytidine monophosphate; Cytidine triphosphate; Decanoyl-CoA; Dihydroxyacetone phosphate; Glycerol 3-phosphate; Hydrogen Ion; LysoPA(10:0/0:0); NAD; NADH; PA(10:0/10:0); PG(16:0/16:0); PGP(10:0/10:0); Phosphate; Pyrophosphate; Water

Summary
Cardiolipin (CL) is an important component of the inner mitochondrial membrane where it constitutes about 20% of the total lipid composition. It is essential for the optimal function of numerous enzymes that are involved in mitochondrial energy metabolism (Wikipedia). Cardiolipin biosynthesis occurs mainly in the mitochondria, but there also exists an alternative synthesis route for CDP-diacylglycerol that takes place in the endoplasmic reticulum. This second route may supplement this pathway. All membrane-localized enzymes are coloured dark green in the image. First, dihydroxyacetone phosphate (or glycerone phosphate) from glycolysis is used by the cytosolic enzyme glycerol-3-phosphate dehydrogenase [NAD(+)] to synthesize sn-glycerol 3-phosphate. Second, the mitochondrial outer membrane enzyme glycerol-3-phosphate acyltransferase esterifies an acyl-group to the sn-1 position of sn-glycerol 3-phosphate to form 1-acyl-sn-glycerol 3-phosphate (lysophosphatidic acid or LPA). Third, the enzyme 1-acyl-sn-glycerol-3-phosphate acyltransferase converts LPA into phosphatidic acid (PA or 1,2-diacyl-sn-glycerol 3-phosphate) by esterifying an acyl-group to the sn-2 position of the glycerol backbone. PA is then transferred to the inner mitochondrial membrane to continue cardiolipin synthesis. Fourth, magnesium-dependent phosphatidate cytidylyltransferase catalyzes the conversion of PA into CDP-diacylglycerol. Fifth, CDP-diacylglycerol--glycerol-3-phosphate 3-phosphatidyltransferase synthesizes phosphatidylglycerophosphate (PGP). Sixth, phosphatidylglycerophosphatase and protein-tyrosine phosphatase dephosphorylates PGP to form phosphatidylglycerol (PG). Last, cardiolipin synthase catalyzes the synthesis of cardiolipin by transferring a phosphatidyl group from a second CDP-diacylglycerol to PG. It requires a divalent metal cation cofactor.

References
PMID 16678169, PMID 21173190, PMID 22409430, PMID 18238778, PMID 16460752, PMID 24549054, PMID 7772607, PMID 14702039, PMID 17974005